Lactobacillus salivarius DSM 20555 = ATCC 11741 (Tjmoutinho/Lactobacillus): Fatty acid elongation
Organism: Ligilactobacillus salivarius DSM 20555 = ATCC 11741
7 reactions and 1 gene.
The model file names no subsystems; reactions are grouped by the subsystem or pathway that their identifiers have in BiGG, VMH, KEGG or MetaCyc, so a group may be only a fragment of its pathway.

- NAD + (S)-3-Hydroxyhexadecanoyl-CoA <-> NADH + H+ + 3-Oxopalmitoyl-CoA in the cytosol. (S)-3-Hydroxyhexadecanoyl-CoA:NAD+ oxidoreductase (EC 1.1.1.211, 1.1.1.35), encoded by 1423799_._3_._peg_._1833 or 1423799_._3_._peg_._1833.
- NAD + (S)-3-Hydroxytetradecanoyl-CoA <-> NADH + H+ + 3-Oxotetradecanoyl-CoA in the cytosol. (S)-3-Hydroxytetradecanoyl-CoA:NAD+ oxidoreductase (EC 1.1.1.211, 1.1.1.35), encoded by 1423799_._3_._peg_._1833 or 1423799_._3_._peg_._1833.
- NAD + (S)-Hydroxydecanoyl-CoA <-> NADH + H+ + 3-Oxodecanoyl-CoA in the cytosol. (S)-Hydroxydecanoyl-CoA:NAD+ oxidoreductase (EC 1.1.1.211, 1.1.1.35), encoded by 1423799_._3_._peg_._1833 or 1423799_._3_._peg_._1833.
- NAD + (S)-3-Hydroxyacyl-CoA <-> NADH + H+ + 3-Oxoacyl-CoA in the cytosol. (3S)-3-Hydroxyacyl-CoA:NAD+ oxidoreductase (EC 1.1.1.-, 1.1.1.211, 1.1.1.35), encoded by 1423799_._3_._peg_._1833.
- NAD + (S)-Hydroxyhexanoyl-CoA <-> NADH + H+ + 3-Oxohexanoyl-CoA in the cytosol. (S)-Hydroxyhexanoyl-CoA:NAD+ oxidoreductase (EC 1.1.1.211, 1.1.1.35), encoded by 1423799_._3_._peg_._1833 or 1423799_._3_._peg_._1833.
- NAD + (S)-3-Hydroxydodecanoyl-CoA <-> NADH + H+ + 3-Oxododecanoyl-CoA in the cytosol. (S)-3-Hydroxydodecanoyl-CoA:NAD+ oxidoreductase (EC 1.1.1.211, 1.1.1.35), encoded by 1423799_._3_._peg_._1833 or 1423799_._3_._peg_._1833.
- NAD + (S)-Hydroxyoctanoyl-CoA <-> NADH + H+ + 3-Oxooctanoyl-CoA in the cytosol. (S)-Hydroxyoctanoyl-CoA:NAD+ oxidoreductase (EC 1.1.1.211, 1.1.1.35), encoded by 1423799_._3_._peg_._1833 or 1423799_._3_._peg_._1833.